Histidine metabolism in Deinococcus radiodurans R1 = ATCC 13939 = DSM 20539
Subsystem of KBase model GCF_000008565.1, a genome-scale metabolic model of Deinococcus radiodurans R1 = ATCC 13939 = DSM 20539. It holds 15 reactions and 16 genes.
The model file names no subsystems; reactions are grouped by the subsystem or pathway that their identifiers have in BiGG, VMH, KEGG or MetaCyc, so a group may be only a fragment of its pathway.

1. 5-Amino-2-oxopentanoate:2-oxoglutarate aminotransferase (rxn02320_c0), EC 2.6.1.9
   2-Oxoglutarate + L-histidinol-phosphate <=> L-Glutamate + imidazole acetol-phosphate  (cytosol)
   Genes: DR_2461

2. N-Formimino-L-glutamate formiminohydrolase (rxn01639_c0), EC 3.5.3.8
   L-Glutamate + Formamide => H2O + N-Formimino-L-glutamate  (cytosol)
   Genes: DR_A0149

3. 1-(5-phospho-D-ribosyl)-ATP:diphosphate phospho-alpha-D-ribosyl-transferase (rxn00789_c0), EC 2.4.2.17
   ATP + PRPP => PPi + H+ + Phosphoribosyl-ATP  (cytosol)
   Genes: DR_1445 or DR_1444

4. Phosphoribosyl-ATP pyrophosphohydrolase (rxn02834_c0), EC 3.6.1.31
   H2O + Phosphoribosyl-ATP => PPi + 2 H+ + Phosphoribosyl-AMP  (cytosol)
   Genes: DR_0733

5. 1-(5-phospho-D-ribosyl)-AMP 1,6-hydrolase (rxn02835_c0), EC 3.5.4.19
   H2O + Phosphoribosyl-AMP <=> phosphoribosylformiminoaicar-phosphate  (cytosol)
   Genes: DR_0733

6. N-(5'-Phospho-D-ribosylformimino)-5-amino-1- (5''-phospho-D-ribosyl)-4-imidazolecarboxamide ketol-isomerase (rxn03175_c0), EC 5.3.1.16
   H+ + phosphoribosylformiminoaicar-phosphate <=> phosphoribulosylformimino-AICAR-phosphate  (cytosol)
   Genes: DR_2495

7. Imidazole-glycerol-3-phosphate synthase (rxn03135_c0), EC 2.4.2.-, 4.1.3.-, 4.3.2.10
   L-Glutamine + phosphoribulosylformimino-AICAR-phosphate => L-Glutamate + 2 H+ + D-erythro-imidazol-glycerol-phosphate + AICAR  (cytosol)
   Genes: DR_0732 and DR_0426

8. D-erythro-1-(Imidazol-4-yl)glycerol 3-phosphate hydro-lyase (rxn02473_c0), EC 4.2.1.19
   D-erythro-imidazol-glycerol-phosphate => H2O + imidazole acetol-phosphate  (cytosol)
   Genes: DR_0424

9. L-Histidinol-phosphate phosphohydrolase (rxn02160_c0), EC 3.1.3.15
   H2O + L-histidinol-phosphate => Phosphate + L-Histidinol  (cytosol)
   Genes: DR_0470

10. L-Histidinol:NAD+ oxidoreductase (rxn02159_c0), EC 1.1.1.23
   NAD + L-Histidinol <=> NADH + H+ + L-Histidinal  (cytosol)
   Genes: DR_2140

11. L-Histidinal:NAD+ oxidoreductase (rxn00863_c0), EC 1.1.1.23
   H2O + NAD + L-Histidinal => NADH + 2 H+ + L-Histidine  (cytosol)
   Genes: DR_2140

12. L-histidine ammonia-lyase (urocanate-forming) (rxn00867_c0), EC 4.3.1.3
   L-Histidine => NH3 + Urocanate  (cytosol)
   Genes: DR_A0147

13. 4,5-Dihydro-4-oxo-5-imidazolepropanoate hydro-lyase (rxn02085_c0), EC 4.2.1.49
   H+ + 4-Imidazolone-5-propanoate <=> H2O + Urocanate  (cytosol)
   Genes: DR_A0151

14. 4-imidazolone-5-propanoate amidohydrolase (rxn01642_c0), EC 3.5.2.7
   H2O + H+ + 4-Imidazolone-5-propanoate => N-Formimino-L-glutamate  (cytosol)
   Genes: DR_A0148

15. Imidazole acetaldehyde:NAD+ oxidoreductase (rxn02853_c0), EC 1.2.1.3
   H2O + NAD + Imidazole acetaldehyde => NADH + 2 H+ + 4-Imidazoleacetate  (cytosol)
   Genes: DR_A0348 and DR_A0126